One subsystem of target_model_Cluster34_linaridin_t1pks (kaist-sbml/gem), a genome-scale metabolic model of an organism or community that the file does not name: 5 reactions and 8 genes.

reaction | equation | compartment | EC | gene rule | PMID
Glutamate Decarboxylase | H+ + L-Glutamate => 4-Aminobutanoate + CO2 | cytoplasm | 4.1.1.15 | SAP1_RS24120 or SAP1_RS18665 | -
glutamate dehydrogenase (NAD, irreversible) | Nicotinamide adenine dinucleotide + H2O + L-Glutamate => H+ + 2-Oxoglutarate + Nicotinamide adenine dinucleotide - reduced + Ammonium | cytoplasm | 1.4.1.2, 1.4.1.3, 1.4.1.4 | SAP1_RS26250 | -
glutamate synthase (NADH2) | H+ + 2-Oxoglutarate + L-Glutamine + Nicotinamide adenine dinucleotide - reduced => Nicotinamide adenine dinucleotide + 2 L-Glutamate | cytoplasm | 1.4.1.14 | SAP1_RS32290 or SAP1_RS31950 | -
glutamine synthetase | ATP + L-Glutamate + Ammonium => H+ + L-Glutamine + Phosphate + ADP | cytoplasm | 6.3.1.2 | SAP1_RS31020 or SAP1_RS30760 | -
glutaminase | L-Glutamine + H2O => Ammonium + L-Glutamate | cytoplasm | 1.4.1.13, 1.4.7.1, 3.5.1.2 | SAP1_RS07065 | -

Genes: SAP1_RS24120, SAP1_RS18665, SAP1_RS26250, SAP1_RS07065, SAP1_RS31020, SAP1_RS30760, SAP1_RS32290, SAP1_RS31950

Subsystem: Glutamate Metabolism